Pentose phosphate pathway in Escherichia coli (genome 562.63041)
Subsystem of BiGGr 562_63041, a genome-scale metabolic model of Escherichia coli (genome 562.63041). It holds 12 reactions and 14 genes.
The model file names no subsystems; reactions are grouped by the subsystem or pathway that their identifiers have in BiGG, VMH, KEGG or MetaCyc, so a group may be only a fragment of its pathway.

reaction | equation | compartment | EC | gene rule | PMID
glucose 6-phosphate dehydrogenase | D-glucopyranose 6-phosphate(2-) + NADP(3-) ⇌ 6-O-phosphonato-D-glucono-1,5-lactone(2-) + hydron + NADPH(4-) | cytosol | 1.1.1.363, 1.1.1.49 | AOPENELP_01931 | -
6-phosphogluconolactonase | 6-O-phosphonato-D-glucono-1,5-lactone(2-) + H2O → 6-phosphonatooxy-D-gluconate + hydron | cytosol | 3.1.1.31 | AOPENELP_03040 | -
6-phosphogluconate dehydratase | 6-phosphonatooxy-D-gluconate → 2-dehydro-3-deoxy-6-phosphonato-D-gluconate(3-) + H2O | cytosol | 4.2.1.12 | AOPENELP_01932 | -
2-dehydro-3-deoxy-phosphogluconate aldolase | 2-dehydro-3-deoxy-6-phosphonato-D-gluconate(3-) → glyceraldehyde 3-phosphate(2-) + pyruvate | cytosol | 4.1.2.14, 4.1.2.55 | AOPENELP_01933 | -
transaldolase | glyceraldehyde 3-phosphate(2-) + sedoheptulose 7-phosphate(2-) ⇌ D-erythrose 4-phosphate(2-) + beta-D-fructofuranose 6-phosphate(2-) | cytosol | 2.2.1.2 | AOPENELP_03719 or AOPENELP_01318 | -
Sedoheptulose 1,7-bisphosphate D-glyceraldehyde-3-phosphate-lyase | sedoheptulose 1,7-bisphosphate(4-) ⇌ glycerone phosphate(2-) + D-erythrose 4-phosphate(2-) | cytosol | 4.1.2, 4.1.2.13 | AOPENELP_00851 | -
transketolase | D-erythrose 4-phosphate(2-) + D-xylulose 5-phosphate(2-) ⇌ beta-D-fructofuranose 6-phosphate(2-) + glyceraldehyde 3-phosphate(2-) | cytosol | 2.2.1.1 | AOPENELP_00837 or AOPENELP_01317 | -
transketolase | D-ribofuranose 5-phosphate(2-) + D-xylulose 5-phosphate(2-) ⇌ glyceraldehyde 3-phosphate(2-) + sedoheptulose 7-phosphate(2-) | cytosol | 2.2.1.1 | AOPENELP_00837 or AOPENELP_01317 | -
phosphofructokinase (s7p) | ATP(4-) + sedoheptulose 7-phosphate(2-) → ADP(3-) + hydron + sedoheptulose 1,7-bisphosphate(4-) | cytosol | 2.7.1, 2.7.1.11 | AOPENELP_04294 | -
phosphogluconate dehydrogenase | 6-phosphonatooxy-D-gluconate + NADP(3-) → CO2 + NADPH(4-) + D-ribulose 5-phosphate(2-) | cytosol | 1.1.1.351, 1.1.1.44 | AOPENELP_01716 | -
ribulose 5-phosphate 3-epimerase | D-ribulose 5-phosphate(2-) ⇌ D-xylulose 5-phosphate(2-) | cytosol | 5.1.3.1 | AOPENELP_00361 | -
ribose-5-phosphate isomerase | D-ribofuranose 5-phosphate(2-) ⇌ D-ribulose 5-phosphate(2-) | cytosol | 5.3.1.6 | AOPENELP_00862 or AOPENELP_04096 | -

Genes: AOPENELP_04294, AOPENELP_01933, AOPENELP_03040, AOPENELP_00361, AOPENELP_03719, AOPENELP_01318, AOPENELP_00837, AOPENELP_01317, AOPENELP_01932, AOPENELP_01716, AOPENELP_01931, AOPENELP_00851, AOPENELP_00862, AOPENELP_04096